One subsystem of Path2Models BMID000000142385, a genome-scale metabolic model of Ketogulonicigenium vulgare (strain WSH-001): 2 reactions and 2 genes.
The model assigns no subsystems; reactions are grouped by the KEGG pathway of their KEGG reaction, so a group may be only a fragment of its pathway. Arrows are two-way because the pipeline did not curate directions.

1. Toluene,NADPH:oxogen oxidoreductase (3-hydroxylating), EC 1.14.13.-
   H2O + 3-phenylphenol + NADP(+) ⇌ H(+) + dioxygen + NADPH + toluene  (intracellular)
   Genes: KVU_1699

2. toluene,NADH:oxygen oxidoreductase (1,2-hydroxylating), EC 1.14.12.11
   H(+) + NADH(2-) + dioxygen + toluene ⇌ toluene-cis-1,2-dihydrodiol + NAD(+)  (intracellular)
   Genes: KVU_0054

Genes: KVU_0054, KVU_1699

Subsystem: Toluene degradation